One subsystem of Klebsiella_oxytoca_Metacyc (JunGeng/Microbiota-D3), a genome-scale metabolic model of Klebsiella oxytoca: 4 reactions and 10 genes.

1. glucose-1-phosphatase;alpha-D-glucose-1-phosphate phosphatase, EC 3.1.3.10
   alpha-D-glucopyranose 1-phosphate + H2O -> D-Glucose + phosphate  (system)
   Genes: WP_004127106.1 or WP_025106248.1

2. glucokinase;alpha-D-glucopyranose 6-kinase;ATP:D-glucose 6-phosphotransferase;hexokinase, EC 2.7.1.1, 2.7.1.2
   ATP + D-Glucose -> ADP + D-glucose-6-phosphate + H+  (system)
   Genes: WP_004852938.1 or WP_009654343.1 or WP_014229533.1 or WP_025106389.1 or WP_047723136.1

3. phosphoglucomutase;alpha-phosphoglucomutase, EC 5.4.2.2
   alpha-D-glucopyranose 1-phosphate <-> D-glucose-6-phosphate  (system)
   Genes: WP_004197675.1 or WP_014228422.1

4. glucose dehydrogenase;D-glucose dehydrogenase, EC 1.1.5.2
   D-Glucose + UQ -> D-glucono-1,5-lactone + UQH2  (system)
   Genes: WP_025106510.1

Genes: WP_004127106.1, WP_025106248.1, WP_004852938.1, WP_009654343.1, WP_014229533.1, WP_025106389.1, WP_047723136.1, WP_025106510.1, WP_004197675.1, WP_014228422.1

Subsystem: glucose and glucose-1-phosphate degradation